AGORA2 Escherichia coli 2730350: genome-scale metabolic model of Escherichia coli 2730350 (version 2.01)
AGORA2 reconstructs the metabolism of human-associated microbes: drafts from KBase/ModelSEED refined with the DEMETER pipeline (Heinken et al. 2023, PMID 36658342).

The model has 3607 reactions, 3127 metabolites and 1375 genes. Metabolites by compartment: cytosol 1997, extracellular space 565, periplasm 565.

Subsystems (reactions, genes):
- Transport, periplasmatic: 1162, 0
- Exchange/demand reaction: 586, 116
- Glycerophospholipid metabolism: 203, 69
- Drug metabolism: 185, 4
- Fatty acid synthesis: 132, 16
- Nucleotide interconversion: 85, 73
- Arginine and proline metabolism: 44, 66
- Reactions with no subsystem: 41, 19
- Cell wall biosynthesis: 39, 38
- Glycolysis/gluconeogenesis: 38, 64
- Xenobiotics metabolism: 35, 40
- Phenylalanine metabolism: 34, 38
- Pyruvate metabolism: 34, 67
- Valine, leucine, and isoleucine metabolism: 32, 38
- Lipopolysaccharide biosynthesis: 31, 31
- Pentose phosphate pathway: 30, 38
- Methionine and cysteine metabolism: 30, 40
- Pentose and glucuronate interconversions: 29, 51
- Folate metabolism: 29, 32
- Ubiquinone and other terpenoid-quinone biosynthesis: 28, 17
- Fructose and mannose metabolism: 28, 56
- Citric acid cycle: 26, 41
- Starch and sucrose metabolism: 26, 32
- Glycine, serine, alanine, and threonine metabolism: 23, 39
- Flavonoid, isoflavonoid, and polyphenol metabolism: 23, 21
- Pyrimidine synthesis: 23, 21
- Glyoxylate and dicarboxylate metabolism: 21, 42
- Lysine metabolism: 21, 26
- Fatty acid oxidation: 21, 22
- Vitamin B12 metabolism: 21, 14
- NAD metabolism: 21, 26
- Terpenoid backbone biosynthesis: 20, 16
- Biotin metabolism: 19, 12
- Propanoate metabolism: 18, 34
- Tryptophan metabolism: 18, 28
- Peptide metabolism: 18, 11
- Pyrimidine catabolism: 17, 19
- Purine catabolism: 17, 25
- Miscellaneous: 17, 30
- Aminosugar metabolism: 16, 27
- Histidine metabolism: 16, 18
- Vitamin B2 metabolism: 15, 18
- Thiamine metabolism: 15, 21
- Galactose metabolism: 15, 22
- Vitamin B6 metabolism: 14, 17
- CoA synthesis: 13, 11
- Glutamate metabolism: 13, 25
- Sulfur metabolism: 13, 20
- Purine synthesis: 13, 14
- Glutathione metabolism: 12, 25
- Alanine and aspartate metabolism: 12, 16
- Butanoate metabolism: 10, 10
- Tyrosine metabolism: 10, 17
- Sphingolipid metabolism: 10, 7
- Urea cycle: 9, 19
- Heme synthesis: 9, 11
- Inositol phosphate metabolism: 9, 8
- Ascorbate and aldarate metabolism: 8, 10
- Beta-alanine metabolism: 8, 18
- N-glycan degradation: 7, 8
- Nitrogen metabolism: 7, 7
- Bile acid metabolism: 6, 2
- Plant polysaccharide degradation: 6, 5
- Nucleotide sugar metabolism: 6, 11
- Others: 6, 9
- Methane metabolism: 5, 8
- O-glycan degradation: 5, 3
- Unassigned: 5, 9
- Aminobenzoate degradation: 4, 6
- Nucleotide salvage pathway: 4, 6
- Phenylpropanoid biosynthesis: 4, 2
- Cholesterol metabolism: 4, 4
- Squalene and cholesterol synthesis: 4, 8
- Geraniol degradation: 4, 9
- Vitamin A metabolism: 4, 10
- Zeatin biosynthesis: 3, 3
- Fluorobenzoate degradation: 3, 1
- Benzoate degradation: 3, 2
- Tetrahydrobiopterin metabolism: 3, 2
- Fatty acid biosynthesis: 3, 2
- ROS detoxification: 3, 9
- Toluene degradation: 2, 3
- Atrazine degradation: 2, 2
- Oxidative phosphorylation: 2, 4
- Steroid metabolism: 2, 4
- Biosynthesis of siderophore group nonribosomal peptides: 2, 3
- Primary amine metabolism: 2, 2
- Diterpenoid biosynthesis: 2, 1
- tRNA Charging: 2, 3
- Bile acid synthesis: 2, 9
- Taurine and hypotaurine metabolism: 2, 8
- Histone phosphorylation: 2, 5
- Limonene and pinene degradation: 2, 3
- Naphthalene degradation: 2, 4
- CoA catabolism: 2, 3
- Selenoamino acid metabolism: 2, 4
- Carbon fixation pathways in prokaryotes: 1, 5
- Glycine, serine and threonine metabolism: 1, 1
- Transport, extracellular: 1, 0
- C5-branched dibasic acid metabolism: 1, 2
- Nicotine degradation: 1, 1
- Heparan sulfate degradation: 1, 1
- Glycosphingolipid metabolism: 1, 2
- Arachidonic acid metabolism: 1, 2
- D-Arginine and D-ornithine metabolism: 1, 2
- Cyanoamino acid metabolism: 1, 4
- Lipoate metabolism: 1, 2
- Carbon fixation in photosynthetic organisms: 1, 1
- Isoquinoline alkaloid biosynthesis: 1, 1